AGORA2 Staphylococcus aureus M0539: Purine catabolism
Organism: Staphylococcus aureus M0539
10 reactions and 10 genes.

1. 5aizc decarboxylase (5AIZCDC), EC 4.1.1.21
   5-amino-1-(5-phospho-D-ribosyl)imidazole-4-carboxylate + H+ → 5-amino-1-(5-phospho-D-ribosyl)imidazole + CO2  (cytosol)
   Genes: (U1S_RS17600 and U1S_RS17595) or U1S_RS17600 or U1S_RS17595

2. adenosine hydrolase (ADNUC), EC 3.2.2.8
   Adenosine + H2O → Adenine + D-ribose  (cytosol)
   Genes: U1S_RS09125 or U1S_RS13750

3. Purine-Nucleoside Phosphorylase (Deoxyadenosine) (PUNP2), EC 2.4.2.1
   2-deoxyadenosine + phosphate ⇌ 2-Deoxy-D-ribose 1-phosphate + Adenine  (cytosol)
   Genes: U1S_RS08600 or U1S_RS05180

4. Purine-Nucleoside Phosphorylase (Deoxyguanosine) (PUNP4), EC 2.4.2.1, 2.4.2.4
   Deoxyguanosine + phosphate ⇌ 2-Deoxy-D-ribose 1-phosphate + Guanine  (cytosol)
   Genes: U1S_RS05180 or U1S_RS08600

5. Purine-Nucleoside Phosphorylase (Deoxyinosine) (PUNP6), EC 2.4.2.1, 2.4.2.4
   Deoxyinosine + phosphate ⇌ 2-Deoxy-D-ribose 1-phosphate + Hypoxanthine  (cytosol)
   Genes: U1S_RS08600 or U1S_RS05180

6. Purine-Nucleoside Phosphorylase (Inosine) (PUNP5), EC 2.4.2.1, 2.4.2.15
   Inosine + phosphate ⇌ Hypoxanthine + alpha-D-Ribose 1-phosphate  (cytosol)
   Genes: U1S_RS05180 or U1S_RS08600

7. Purine-Nucleoside Phosphorylase (Guanosine) (PUNP3), EC 2.4.2.1, 2.4.2.15
   Guanosine + phosphate ⇌ Guanine + alpha-D-Ribose 1-phosphate  (cytosol)
   Genes: U1S_RS08600 or U1S_RS05180

8. 5-Nucleotidase (IMP) (NTD11), EC 3.1.3.5, 3.1.3.99
   H2O + IMP → Inosine + phosphate  (cytosol)
   Genes: U1S_RS08120

9. xanthine phosphoribosyltransferase (XPPT), EC 2.4.2.22, 2.4.2.8
   5-Phospho-alpha-D-ribose 1-diphosphate + Xanthine → Diphosphate + Xanthosine 5-phosphate  (cytosol)
   Genes: 1158685.3.1166.peg

10. Xanthine phosphoribosyltransferase, reversible (XPPTr), EC 2.4.2.22, 2.4.2.8
   Diphosphate + Xanthosine 5-phosphate ⇌ 5-Phospho-alpha-D-ribose 1-diphosphate + Xanthine  (cytosol)
   Genes: U1S_RS14935 or U1S_RS14440

Genes: U1S_RS17600, U1S_RS17595, U1S_RS09125, U1S_RS13750, U1S_RS08120, U1S_RS08600, U1S_RS05180, 1158685.3.1166.peg, U1S_RS14935, U1S_RS14440